Butanoate metabolism in Clostridium sartagoforme AAU1
Subsystem of EMBL GEMs Clostridium sartagoforme AAU1, a genome-scale metabolic model of Clostridium sartagoforme AAU1. It holds 3 reactions and 3 genes.
The model file names no subsystems; reactions are grouped by the subsystem or pathway that their identifiers have in BiGG, VMH, KEGG or MetaCyc, so a group may be only a fragment of its pathway.

1. Butyrate kinase, EC 2.7.2.7
   ATP + Butyrate (n-C4:0) => ADP + Butanoyl phosphate  (cytosol)
   Genes: WP_016205847.1

2. Phosphate butyryltransferase, EC 2.3.1.19
   Butanoyl-CoA + Phosphate <=> Coenzyme A + Butanoyl phosphate  (cytosol)
   Genes: WP_016205848.1

3. HCO3 equilibration reaction, EC 4.2.1.1
   CO2 + H2O <=> H+ + Bicarbonate  (cytosol)
   Genes: WP_016208360.1 (can also be spontaneous)

Genes: WP_016205847.1, WP_016208360.1, WP_016205848.1